Porphyrin and chlorophyll metabolism in Methanosaeta concilii (strain ATCC 5969 / DSM 3671 / JCM 10134 / NBRC 103675 / OCM 69 / GP-6)
Subsystem of Path2Models BMID000000140970, a genome-scale metabolic model of Methanosaeta concilii (strain ATCC 5969 / DSM 3671 / JCM 10134 / NBRC 103675 / OCM 69 / GP-6). It holds 35 reactions and 50 genes.
The model assigns no subsystems; reactions are grouped by the KEGG pathway of their KEGG reaction, so a group may be only a fragment of its pathway. Arrows are two-way because the pipeline did not curate directions.

reaction | equation | compartment | EC | gene rule | PMID
MNXR55730_i: Magnesium-protoporphyrin IX chelatase | H2O + ATP + Mg(2+) + Protoporphyrin <=> 3 H(+) + ADP + phosphate + Mg-protoporphyrin | intracellular | 6.6.1.1 | MCON_RS02905 [MCON_0672] or MetaCyc_GHHN_1857_MONOMER or MetaCyc_GHHN_579_MONOMER | -
MNXR2980_i: porphobilinogen:(4-[2-carboxyethyl]-3-[carboxymethyl]pyrrol-2-yl)methyltransferase (hydrolysing) | H2O + 4 porphobilinogen(1-) <=> 4 NH4(+) + preuroporphyrinogen(8-) | intracellular | 2.5.1.61, 4.2.1.24, 4.3.1.8 | hemC [MCON_0900] | -
MNXR5287_i: Hydroxymethylbilane hydro-lyase(cyclizing) | H2O + uroporphyrinogen III(8-) <=> preuroporphyrinogen(8-) | intracellular | 4.2.1.75 | cobA [MCON_0901] | -
MNXR4380_i: 5-aminolevulinate hydro-lyase (adding 5-aminolevulinate and cyclizing; porphobilinogen-forming) | H(+) + 2 H2O + porphobilinogen(1-) <=> 2 5-aminolevulinate | intracellular | 4.2.1.24 | hemB [MCON_1501] or MetaCyc_GHHN_1267_MONOMER | -
MNXR2422_i: (S)-4-Amino-5-oxopentanoate 4,5-aminomutase | 5-aminolevulinate <=> (S)-4-amino-5-oxopentanoic acid zwitterion | intracellular | 5.4.3.8 | hemL [MCON_0899] or MetaCyc_GHHN_765_MONOMER | -
MNXR48203_i: L-glutamate-semialdehyde: NADP+ oxidoreductase(L-glutamyl-tRNA(Glu)-forming) | H(+) + NADPH + L-glutamyl-tRNA(Glu) <=> (S)-4-amino-5-oxopentanoic acid zwitterion + NADP(+) + tRNA(Glu) | intracellular | 1.2.1.70 | hemA [MCON_1502] or MetaCyc_GHHN_1268_MONOMER | -
MNXR48752_i: L-glutamate:tRNA(Glu) ligase (AMP-forming) | ATP + L-glutamate + tRNA(Glu) <=> diphosphate(3-) + AMP + L-glutamyl-tRNA(Glu) | intracellular | 6.1.1.17, 6.1.1.24 | MCON_RS00605 [MCON_0144] or MetaCyc_GHHN_125_MONOMER | -
MNXR356_i: R05222 | H(+) + GTP + adenosylcobinamide phosphate(1-) <=> diphosphate(3-) + adenosylcobinamide-GDP | intracellular | 2.7.7.62 | MetaCyc_GHHN_1454_MONOMER | -
MNXR496_i: R05223 | H(+) + GMP(3-) + adenosylcobalamin <=> adenosylcobinamide-GDP + alpha-ribazole | intracellular | 2.7.8.26 | cobS [MCON_1723] or MetaCyc_GHHN_1455_MONOMER | -
MNXR4671_i: R04594 | alpha-ribazole + phosphate <=> alpha-ribazole 5'-phosphate(2-) + H2O | intracellular | 3.1.3.73 | MetaCyc_GHHN_1456_MONOMER | -
MNXR3837_i: Nicotinate-nucleotide:dimethylbenzimidazole phospho-D-ribosyltransferase | H(+) + alpha-ribazole 5'-phosphate(2-) + nicotinate <=> 5,6-dimethylbenzimidazole + nicotinate beta-D-ribonucleotide | intracellular | 2.4.2.21 | - | -
MNXR55914_i: S-Adenosyl-L-methionine:uroporphyrin-III C-methyltransferase | H(+) + 2 H(+) + siroheme <=> Fe(2+) + sirohydrochlorin | intracellular | 4.99.1.4 | MCON_RS06430 [MCON_1503] | -
MNXR2250_i: Fe(II):oxygen oxidoreductase | 4 H(+) + 4 Fe(2+) + dioxygen <=> 4 Fe(3+) + 2 H2O | intracellular | 1.16.3.1 | MCON_RS11305 [MCON_2661] or MetaCyc_GHHN_2206_MONOMER | -
MNXR32398_i: S-Adenosyl-L-methionine:uroporphyrin-III C-methyltransferase | H(+) + NADH(2-) + sirohydrochlorin <=> NAD(+) + dihydrosirohydrochlorin | intracellular | 1.3.1.76, 2.1.1.107 | MCON_RS06430 [MCON_1503] | -
MNXR32574_i: S-adenosyl-L-methionine:uroporphyrin-III C-methyltransferase | H(+) + 2 S-adenosyl-L-homocysteine + dihydrosirohydrochlorin <=> 2 S-adenosyl-L-methionine + uroporphyrinogen III(8-) | intracellular | 2.1.1.107 | cobA [MCON_0901] | -
MNXR59918_i: S-adenosyl-L-methionine:cobalt-factor-II C20-methyltransferase | H(+) + S-adenosyl-L-homocysteine + cobalt-factor III <=> S-adenosyl-L-methionine + cobalt-sirohydrochlorin | intracellular | 2.1.1.151 | MCON_RS07240 [MCON_1684] | -
MNXR30918_i: cobalt-precorrin-4 methyltransferase | H(+) + S-adenosyl-L-homocysteine + cobalt-precorrin 5 <=> S-adenosyl-L-methionine + cobalt-precorrin 4 | intracellular | 2.1.1.133 | cobM [MCON_1683] | -
MNXR60512_i: R07774 | CO(2) + S-adenosyl-L-homocysteine + cobalt-precorrin-7 <=> S-adenosyl-L-methionine + cobalt-dihydro-precorrin 6 | intracellular | 2.1.1.- | MCON_RS07210 [MCON_1678] | -
MNXR60513_i: S-adenosyl-L-methionine:precorrin-7 C15-methyltransferase (C-12-decarboxylating) | H(+) + S-adenosyl-L-homocysteine + cobalt-precorrin-8X <=> S-adenosyl-L-methionine + cobalt-precorrin-7 | intracellular | 2.1.1.196 | MCON_RS07245 [MCON_1685] | -
MNXR32098_i: S-adenosyl-L-methionine:precorrin-4 C20-methyltransferase | H(+) + precorrin-3A(7-) + S-adenosyl-L-homocysteine <=> S-adenosyl-L-methionine + dihydrosirohydrochlorin | intracellular | 2.1.1.130 | MCON_RS07240 [MCON_1684] | -
MNXR4113_i: S-adenosyl-L-methionine:precorrin-4 C11 methyltransferase | H(+) + precorrin-5(8-) + S-adenosyl-L-homocysteine <=> precorrin-4(8-) + S-adenosyl-L-methionine | intracellular | 2.1.1.133 | cobM [MCON_1683] or MetaCyc_GHHN_1420_MONOMER | -
MNXR60511_i: S-adenosyl-L-methionine:cobalt-precorrin-5B (C1)-methyltransferase | 2 H(+) + S-adenosyl-L-homocysteine + cobalt-precorrin-6A <=> S-adenosyl-L-methionine + Cobalt-precorrin 5B | intracellular | 2.1.1.195 | MCON_RS07215 [MCON_1679] | -
MNXR60510_i: cobalt-precorrin 5A acylhydrolase | H(+) + acetaldehyde + Cobalt-precorrin 5B <=> 2 H(+) + H2O + cobalt-precorrin 5 | intracellular | 3.7.1.12 | cbiG [MCON_1682] | -
MNXR32100_i: S-Adenosyl-L-methionine:1-precorrin-6Y C5,15-methyltransferase (C-12-decarboxylating) | 2 H(+) + CO(2) + precorrin-8X(7-) + 2 S-adenosyl-L-homocysteine <=> 2 S-adenosyl-L-methionine + precorrin-6B | intracellular | 2.1.1.132 | MetaCyc_GHHN_1415_MONOMER | -
MNXR59917_i: sirohydrochlorin cobalt-lyase | H(+) + cobalt-sirohydrochlorin <=> Co(2+) + sirohydrochlorin | intracellular | 4.99.1.3 | MCON_RS03220 [MCON_0747] or cfbA [MCON_1928] or MCON_RS12305 [MCON_2896] or MetaCyc_GHHN_1624_MONOMER or MetaCyc_GHHN_306_MONOMER | -
MNXR55153_i: hydrogenobyrinic-acid-a,c-diamide:cobalt cobalt-ligase (ADP-forming) | H2O + ATP + Co(2+) + hydrogenobyrinate a,c-diamide <=> 3 H(+) + ADP + phosphate + cob(II)yrinic acid a,c diamide(4-) | intracellular | 6.6.1.2 | cobN [MCON_0660] or cobN [MCON_0667] or cobN [MCON_2203] or MetaCyc_GHHN_574_MONOMER or MetaCyc_GHHN_644_MONOMER or MetaCyc_GHHN_2398_MONOMER or MetaCyc_GHHN_567_MONOMER | -
MNXR36227_i: cobyrinate:L-glutamine amido-ligase (ADP-forming) | 2 H(+) + 2 ADP + 2 L-glutamate + 2 phosphate + cob(II)yrinic acid a,c diamide(4-) <=> cob(II)yrinate(6-) + 2 H2O + 2 ATP + 2 L-glutamine zwitterion | intracellular | 6.3.5.11 | cfbB [MCON_0502] or MCON_RS12610 [MCON_2971] | -
MNXR55166_i: R05814 | cob(II)yrinate(6-) <=> cobalt-precorrin-8X | intracellular | 5.4.1.2 | MCON_RS02820 [MCON_0651] or MCON_RS07220 [MCON_1680] | -
MNXR36169_i: R05224 | 2 H2O + 2 ATP + 2 L-glutamine zwitterion + hydrogenobyrinate <=> 2 H(+) + 2 ADP + 2 L-glutamate + 2 phosphate + hydrogenobyrinate a,c-diamide | intracellular | 6.3.5.9 | cfbB [MCON_0502] or MCON_RS12610 [MCON_2971] or MetaCyc_GHHN_432_MONOMER or MetaCyc_GHHN_2448_MONOMER | -
MNXR36170_i: R05225 | 4 H(+) + 4 ADP + adenosylcobyrate + 4 L-glutamate + 4 phosphate <=> adenosylcob(III)yrinate a,c-diamide + 4 H2O + 4 ATP + 4 L-glutamine zwitterion | intracellular | 6.3.5.10 | MCON_RS11035 [MCON_2599] or MetaCyc_GHHN_2152_MONOMER | -
MNXR32101_i: Precorrin 8X 11,12-methylmutase | H(+) + precorrin-8X(7-) <=> hydrogenobyrinate | intracellular | 5.4.1.2 | MCON_RS02820 [MCON_0651] or MCON_RS07220 [MCON_1680] or MetaCyc_GHHN_562_MONOMER or MetaCyc_GHHN_1417_MONOMER | -
MNXR469_i: adenosylcobyric acid:(R)-1-aminopropan-2-yl phosphate ligase | H(+) + ADP + adenosylcobinamide phosphate(1-) + phosphate <=> (R)-1-ammoniopropan-2-yl phosphate(1-) + ATP + adenosylcobyrate | intracellular | 6.3.1.10 | MCON_RS05715 [MCON_1335] or MetaCyc_GHHN_1129_MONOMER | -
MNXR468_i: adenosylcobyric acid:(R)-1-aminopropan-2-ol ligase (ADP-forming) | H(+) + adenosylcobinamide + ADP + phosphate <=> (2R)-2-hydroxypropylammonium + ATP + adenosylcobyrate | intracellular | 6.3.1.10 | MCON_RS05715 [MCON_1335] | -
MNXR494_i: adenosylcobinamide amidohydrolase | H2O + adenosylcobinamide <=> (2R)-2-hydroxypropylammonium + adenosylcobyrate | intracellular | 3.5.1.90 | MCON_RS05715 [MCON_1335] | -
MNXR1053_i: ATP:cobinamide Cobeta-adenosyltransferase | H(+) + cob(I)inamide + ATP <=> triphosphate(4-) + adenosylcobinamide | intracellular | 2.5.1.17 | - | -